One subsystem of AGORA2 Escherichia coli O157 H7 str 1125, a genome-scale metabolic model of Escherichia coli O157 H7 str 1125, version 2.01: 16 reactions and 9 genes.

reaction | equation | compartment | EC | gene rule | PMID
1-deoxy-D-xylulose 5-phosphate synthase | Glyceraldehyde 3-phosphate + proton + Pyruvate -> Carbon dioxide + 1-deoxy-D-xylulose 5-phosphate | cytosol | 4.1.3.37 | 997825.3.868.peg | -
1-deoxy-D-xylulose reductoisomerase, reversible | 1-deoxy-D-xylulose 5-phosphate + proton + Nicotinamide adenine dinucleotide phosphate - reduced <-> 2-C-methyl-D-erythritol 4-phosphate + Nicotinamide adenine dinucleotide phosphate | cytosol | 1.1.1.267 | ECF_RS20625 | -
2-C-methyl-D-erythritol 4-phosphate cytidylyltransferase | 2-C-methyl-D-erythritol 4-phosphate + CTP + proton -> 4-(cytidine 5-diphospho)-2-C-methyl-D-erythritol + Diphosphate | cytosol | 2.7.7.60 | ECF_RS14195 | -
4-(cytidine 5-diphospho)-2-C-methyl-D-erythritol kinase | 4-(cytidine 5-diphospho)-2-C-methyl-D-erythritol + ATP -> 2-phospho-4-(cytidine 5-diphospho)-2-C-methyl-D-erythritol + ADP + proton | cytosol | 2.7.1.148 | ECF_RS23160 | -
2-C-methyl-D-erythritol 2,4-cyclodiphosphate synthase | 2-phospho-4-(cytidine 5-diphospho)-2-C-methyl-D-erythritol -> 2-C-methyl-D-erythritol 2,4-cyclodiphosphate + CMP | cytosol | 4.6.1.12 | ECF_RS14200 | -
2C-methyl-D-erythritol 2,4 cyclodiphosphate dehydratase | 2-C-methyl-D-erythritol 2,4-cyclodiphosphate + Nicotinamide adenine dinucleotide - reduced -> 1-hydroxy-2-methyl-2-(E)-butenyl 4-diphosphate + Water + Nicotinamide adenine dinucleotide | cytosol | 1.17.7.1 | ECF_RS07275 | -
1-hydroxy-2-methyl-2-(E)-butenyl 4-diphosphate reductase (dmpp) | 1-hydroxy-2-methyl-2-(E)-butenyl 4-diphosphate + proton + Nicotinamide adenine dinucleotide - reduced -> Dimethylallyl diphosphate + Water + Nicotinamide adenine dinucleotide | cytosol | 1.17.1.2 | ECF_RS19930 | -
4-hydroxy-3-methylbut-2-enyl diphosphate reductase (NADP), reversible | 1-hydroxy-2-methyl-2-(E)-butenyl 4-diphosphate + proton + Nicotinamide adenine dinucleotide phosphate - reduced <-> Dimethylallyl diphosphate + Water + Nicotinamide adenine dinucleotide phosphate | cytosol | 1.17.1.2 | ECF_RS19930 | -
1-hydroxy-2-methyl-2-(E)-butenyl 4-diphosphate reductase (ipdp) | 1-hydroxy-2-methyl-2-(E)-butenyl 4-diphosphate + proton + Nicotinamide adenine dinucleotide - reduced -> Water + Isopentenyl diphosphate + Nicotinamide adenine dinucleotide | cytosol | 1.17.1.2 | ECF_RS19930 | -
geranylgeranyltranstransferase | 2-trans,6-trans,10-trans-geranylgeranyl diphosphate(3-) + Isopentenyl diphosphate -> all-trans-Pentaprenyl diphosphate + Diphosphate | cytosol | 2.5.1.81 | ECF_RS00705 | -
trans-pentaprenyltranstransferase | Isopentenyl diphosphate + all-trans-Pentaprenyl diphosphate -> all-trans-Hexaprenyl diphosphate + Diphosphate | cytosol | 2.5.1.90 | ECF_RS00705 | -
trans-hexaprenyltranstransferase | all-trans-Hexaprenyl diphosphate + Isopentenyl diphosphate -> all-trans-Heptaprenyl diphosphate + Diphosphate | cytosol | 2.5.1.30 | ECF_RS00705 | -
all-trans-Heptaprenyltransferase | all-trans-Heptaprenyl diphosphate + Isopentenyl diphosphate -> all-trans-Octaprenyl diphosphate + Diphosphate | cytosol | 2.5.1.90 | ECF_RS00705 | -
prenyl transferase | Farnesyl diphosphate + 4 Isopentenyl diphosphate -> all-trans-Heptaprenyl diphosphate + 4 Diphosphate | cytosol | 2.5.1.30 | - | -
isopentenyl-diphosphateNAD(P)+ oxidoreductase | 1-hydroxy-2-methyl-2-(E)-butenyl 4-diphosphate + proton + Nicotinamide adenine dinucleotide phosphate - reduced -> Water + Isopentenyl diphosphate + Nicotinamide adenine dinucleotide phosphate | cytosol | 1.17.1.2 | ECF_RS19930 | -
solanesyl-diphosphate:4-hydroxybenzoate nonaprenyltransferase | 4-hydroxybenzoate + all-trans-Nonaprenyl diphosphate; solanesyl diphosphate <-> Nonaprenyl-4-hydroxybenzoate + Diphosphate | cytosol | - | ECF_RS08535 | -

Genes: ECF_RS23160, ECF_RS19930, ECF_RS20625, 997825.3.868.peg, ECF_RS00705, ECF_RS07275, ECF_RS14200, ECF_RS14195, ECF_RS08535

Subsystem: Terpenoid backbone biosynthesis